Exchange/demand reaction in Laribacter hongkongensis HLHK9
Subsystem of AGORA 1.03 Laribacter hongkongensis HLHK9, a genome-scale metabolic model of Laribacter hongkongensis HLHK9. It holds 137 reactions and 109 genes.

- ATP + H2O -> ADP + H+ + phosphate in the cytosol. Demand for ATP, Cytosolic, no gene assigned.
- -> DNA replication in the cytosol. DNA replication, encoded by 557598.5.peg.1723 and 557598.5.peg.3038 and (557598.5.peg.451 or 557598.5.peg.1439 or 557598.5.peg.2314) and 557598.5.peg.117 and 557598.5.peg.1308 and 557598.5.peg.2692 and (557598.5.peg.1411 or 557598.5.peg.1395) and 557598.5.peg.2054 and 557598.5.peg.2524 and 557598.5.peg.1968 and 557598.5.peg.590 and 557598.5.peg.2944 and 557598.5.peg.3036 and 557598.5.peg.924 and 557598.5.peg.65 and 557598.5.peg.3037 and 557598.5.peg.2638 and 557598.5.peg.2690 and 557598.5.peg.95.
- -> Protein biosynthesis in the cytosol. Protein biosynthesis, encoded by 557598.5.peg.2277 and 557598.5.peg.266 and 557598.5.peg.267 and 557598.5.peg.262 and 557598.5.peg.252 and 557598.5.peg.2528 and 557598.5.peg.1323 and 557598.5.peg.264 and 557598.5.peg.254 and 557598.5.peg.253 and 557598.5.peg.1324 and 557598.5.peg.2579 and (557598.5.peg.2502 or 557598.5.peg.1969) and 557598.5.peg.2574 and 557598.5.peg.2773 and 557598.5.peg.246 and 557598.5.peg.258 and 557598.5.peg.119 and 557598.5.peg.1941 and 557598.5.peg.449 and 557598.5.peg.274 and 557598.5.peg.2575 and 557598.5.peg.2869 and 557598.5.peg.591 and 557598.5.peg.826 and 557598.5.peg.269 and 557598.5.peg.2949 and 557598.5.peg.2295 and 557598.5.peg.2598 and 557598.5.peg.255 and 557598.5.peg.3035 and (557598.5.peg.2597 or 557598.5.peg.2596) and 557598.5.peg.241 and 557598.5.peg.528 and 557598.5.peg.2577 and 557598.5.peg.2576 and 557598.5.peg.558 and 557598.5.peg.2395 and 557598.5.peg.273 and 557598.5.peg.251 and 557598.5.peg.2987 and 557598.5.peg.727 and 557598.5.peg.2530 and 557598.5.peg.259 and 557598.5.peg.260 and 557598.5.peg.598 and 557598.5.peg.245 and 557598.5.peg.725 and 557598.5.peg.256 and 557598.5.peg.261 and 557598.5.peg.265 and 557598.5.peg.2868 and 557598.5.peg.268 and 557598.5.peg.668 and 557598.5.peg.1401 and 557598.5.peg.1737 and 557598.5.peg.1070 and 557598.5.peg.2870 and 557598.5.peg.240 and 557598.5.peg.263 and 557598.5.peg.1805 and 557598.5.peg.250 and 557598.5.peg.257 and 557598.5.peg.2340 and 557598.5.peg.729 and 557598.5.peg.275 and 557598.5.peg.2527 and 557598.5.peg.242 and 557598.5.peg.963 and 557598.5.peg.249 and 557598.5.peg.353 and 557598.5.peg.272 and 557598.5.peg.527 and 557598.5.peg.350 and 557598.5.peg.277 and 557598.5.peg.2774.
- -> RNA transcription in the cytosol. RNA transcription, encoded by 557598.5.peg.2153 and 557598.5.peg.452 and 557598.5.peg.3034 and 557598.5.peg.276 and 557598.5.peg.352 and 557598.5.peg.244 and 557598.5.peg.1381 and 557598.5.peg.243 and 557598.5.peg.1809.
Boundary reactions, cytosol, leaves the system: 4-Hydroxy-benzyl alcohol; 5-deoxyribose; S-Adenosyl-4-methylthio-2-oxobutanoate; Biotin; cardiolipin (tetratetradecanoyl, n-C14:0); cardiolipin (tetrahexadecanoyl, n-C16:0); cardiolipin (tetraoctadecanoyl, n-C18:0); cardiolipin (12-methyl-tetradecanoyl, anteiso-C15); cardiolipin (14-methyl-hexadecanoyl, anteiso-C17); cardiolipin (12-methyl-tridecanoyl, iso-C14); cardiolipin (13-methyl-tetradecanoyl, iso-C15); cardiolipin (14-methyl-pentadecanoyl, iso-C16); cardiolipin (15-methyl-hexadecanoyl, iso-C17); 5-Deoxyadenosine; KDO(2)-lipid IV(A) with laurate.
Boundary reactions, extracellular space, both ways: 1,5-Diaminopentane; acetate; N-acetyl-D-glucosamine; Adenosine; Adenosylcobalamin; L-alanine; L-alanyl-L-aspartate; L-alanyl-L-glutamine; L-alanyl-L-glutamate; L-alanylglycine; L-alanyl-L-histidine; L-alanyl-L-leucine; L-alanyl-L-threonine; Arbutin; L-argininium(1+); Arsenobetaine; L-asparagine; L-aspartate(1-); Biotin; calcium(2+); Cob(I)alamin; Cob(II)alamin; Cadmium; L-cysteinylglycine; Choline; Chloride; carbon dioxide; Co2+; Cu2+; L-cysteine; laurate; 2-deoxy-D-ribose; Fe2+; Fe3+; Formate; D-Fructose; Fumarate; galactitol; D-Glucosamine; glycolaldehyde; D-glucose; L-glutamine; L-glutamate(1-); Glycine; Glycyl-L-asparagine; Glycyl-L-aspartate; glycine betaine; Gly-Cys; Glycyl-L-glutamine; Glycyl-L-glutamate; Glycylleucine; Glycyl-L-methionine; Glycylphenylalanine; Glycylproline; Glycyl-L-tyrosine; proton; Hydrogen; Water; Hydrogen sulfide; Hexadecanoate (n-C16:0); Hg2+; L-histidine; Hypoxanthine; L-isoleucine; potassium; L-leucine; L-lysinium(1+); Maltose; D-Mannose; D-Methionine; L-methionine; L-methionyl-L-alanine; L-methionine-R-sulfoxide; L-Methionine Sulfoxide; magnesium; Mn2+; D-Mannitol; Menaquinone 7; Sodium; Nicotinate; Ammonium; Nitrite; Nitrate; O2; octadecanoate (n-C18:0); Ornithine; oxalate(2-); Lead; L-phenylalanine; Protoheme; hydrogenphosphate; (R)-Pantothenate; propionate; Diphosphate; L-proline; Putrescine; D-ribose; Salicin; D-glucitol; L-serine; sulfate; Spermidine; Succinate; Sucrose; Tetrathionate; Thiamin; L-threonine; Trehalose; thiosulfate(2-); tetradecanoate (n-C14:0); L-tyrosine; uracil; Urea; L-valine; Xanthine; Zinc.
Boundary reactions, cytosol, both ways: Produced biomass; Sulfur.